GCA_042849935.1 (dienerlab/2026_strain_course): glycine betaine degradation III
Organism: an organism or community that the file does not name
6 reactions and 2 genes.

1. 2-iminopropanoate deaminase (rxn44493_c0), EC 3.5.99.10
   H2O + 2-iminiopropanoate => Pyruvate + NH3  (cytosol)

2. L-serine ammonia-lyase (rxn00165_c0), EC 4.3.1.19
   L-Serine => Pyruvate + NH3  (cytosol)
   Genes: BAABZL010000001_1_5295
   KEGG R00220, R00223; MetaNetX MNXR104339

3. L-Serine hydro-lyase (deaminating) (rxn00426_c0), EC 4.3.1.17
   L-Serine <=> H2O + Dehydroalanine  (cytosol)
   Genes: BAABZL010000001_1_5295
   KEGG R00590; MetaNetX MNXR104344

4. 2-Aminoacrylate aminohydrolase (rxn14245_c0), EC 4.3.1.17
   H2O + Dehydroalanine => Pyruvate + NH3  (cytosol)
   Genes: BAABZL010000001_1_5295
   KEGG R08698; MetaNetX MNXR94778

5. 5,10-Methylenetetrahydrofolate:glycine hydroxymethyltransferase (rxn00692_c0), EC 2.1.2.1
   H2O + Glycine + 5-10-Methylenetetrahydrofolate <=> L-Serine + Tetrahydrofolate  (cytosol)
   Genes: BAABZL010000001_1_1098
   KEGG R00945; MetaNetX MNXR100142

6. 5,10-methylenetetrahydromethanopterin:glycine hydroxymethyltransferase (rxn15964_c0), EC 2.1.2.1
   L-Serine + H4MPT => H2O + Glycine + 5,10-Methylenetetrahydromethanopterin  (cytosol)
   Genes: BAABZL010000001_1_1098 Closed in the default model.

Genes: BAABZL010000001_1_5295, BAABZL010000001_1_1098